AGORA 1.03 Bacteroides ovatus SD CMC 3f: genome-scale metabolic model of Bacteroides ovatus SD CMC 3f
AGORA reconstructs the metabolism of human gut microbes semi-automatically (Magnusdottir et al. 2017, PMID 27893703).

The model has 1199 reactions, 1043 metabolites and 833 genes. Metabolites by compartment: cytosol 910, extracellular space 133.

Subsystems (reactions, genes):
- Exchange/demand reaction: 147, 114
- Transport, extracellular: 121, 60
- Fatty acid synthesis: 117, 19
- Glycerophospholipid metabolism: 108, 24
- Nucleotide interconversion: 63, 32
- Cell wall biosynthesis: 30, 18
- Folate metabolism: 30, 25
- Valine, leucine, and isoleucine metabolism: 27, 13
- Glycolysis/gluconeogenesis: 26, 40
- Starch and sucrose metabolism: 22, 34
- Glycine, serine, alanine, and threonine metabolism: 21, 23
- Pentose phosphate pathway: 20, 27
- Arginine and proline metabolism: 20, 20
- Citric acid cycle: 18, 18
- Peptide metabolism: 18, 4
- Biotin metabolism: 17, 11
- Methionine and cysteine metabolism: 17, 13
- NAD metabolism: 16, 13
- Pyrimidine synthesis: 15, 17
- Fructose and mannose metabolism: 15, 17
- Vitamin B6 metabolism: 14, 8
- Pentose and glucuronate interconversions: 14, 17
- Pyruvate metabolism: 14, 18
- Aminosugar metabolism: 14, 37
- Histidine metabolism: 14, 16
- Phenylalanine metabolism: 14, 12
- Vitamin B2 metabolism: 13, 13
- Purine synthesis: 12, 12
- Plant polysaccharide degradation: 12, 11
- Lipopolysaccharide biosynthesis: 12, 15
- Purine catabolism: 11, 8
- Reactions with no subsystem: 11, 24
- CoA synthesis: 10, 8
- Alanine and aspartate metabolism: 10, 21
- Tryptophan metabolism: 10, 10
- Terpenoid backbone biosynthesis: 10, 8
- Vitamin B12 metabolism: 9, 5
- Ubiquinone and other terpenoid-quinone biosynthesis: 9, 7
- Pyrimidine catabolism: 9, 7
- Lysine metabolism: 8, 6
- Thiamine metabolism: 8, 10
- Glyoxylate and dicarboxylate metabolism: 8, 4
- Glutamate metabolism: 8, 10
- Bile acid metabolism: 7, 2
- Tyrosine metabolism: 6, 3
- Urea cycle: 5, 6
- Inositol phosphate metabolism: 5, 5
- Propanoate metabolism: 5, 6
- Nucleotide salvage pathway: 4, 3
- Sulfur metabolism: 4, 3
- Galactose metabolism: 4, 40
- Unassigned: 4, 7
- Fatty acid oxidation: 3, 9
- Butanoate metabolism: 3, 5
- Others: 3, 2
- ROS detoxification: 3, 7
- Miscellaneous: 2, 1
- Nitrogen metabolism: 2, 3
- Cholesterol metabolism: 2, 2
- Nucleotide sugar metabolism: 2, 4
- Aminobenzoate degradation: 1, 4
- Tropane, piperidine and pyridine alkaloid biosynthesis: 1, 0
- Phosphonate and phosphinate metabolism: 1, 2
- Methane metabolism: 1, 0
- Glutathione metabolism: 1, 4
- beta-Alanine metabolism: 1, 1
- Benzoate degradation: 1, 1
- tRNA Charging: 1, 1
- Tetrahydrobiopterin metabolism: 1, 1
- Squalene and cholesterol synthesis: 1, 1
- Aminophosphonate metabolism: 1, 1
- Heme synthesis: 1, 1
- Lipoate metabolism: 1, 1

Biomass reaction biomass525: 0.0078094 acyl carrier protein + 0.092476 Peptidoglycan polymer (n subunits) + 0.50006 L-alanine + 0.0078094 S-Adenosyl-L-methionine + 0.28827 L-argininium(1+) + 0.23468 L-asparagine + 0.23468 L-aspartate(1-) + 40.1701 ATP + 0.0078094 calcium(2+) + 0.0078094 Chloride + 0.0078094 Coenzyme A + 0.0078094 Co2+ + 0.12988 CTP + 0.0078094 Cu2+ + 0.08898 L-cysteine + 0.011747 dATP + 0.011747 dCTP + 0.011747 dGTP + DNA replication + 0.011747 dTTP + 0.0078094 Flavin adenine dinucleotide oxidized + 0.0078094 Fe2+ + 0.0078094 Fe3+ + 0.25601 L-glutamine + 0.25601 L-glutamate(1-) + 0.5958 Glycine + 0.2091 GTP + 34.7965 Water + 0.092623 L-histidine + 0.28255 L-isoleucine + 0.0078094 potassium + 0.43866 L-leucine + 0.33355 L-lysinium(1+) + 0.14934 L-methionine + 0.0078094 magnesium + 0.0078094 Mn2+ + 0.0078094 Nicotinamide adenine dinucleotide + 0.0078094 Nicotinamide adenine dinucleotide phosphate + 0.18056 L-phenylalanine + 0.21543 L-proline + Protein biosynthesis + 0.0078094 Pyridoxal 5-phosphate + 0.0078094 Riboflavin + RNA transcription + 0.2097 L-serine + 0.0078094 sulfate + 0.24665 L-threonine + 0.055157 L-tryptophan + 0.13425 L-tyrosine + 0.092476 Undecaprenyl diphosphate + 0.14027 UTP + 0.4116 L-valine + 0.0078094 Zinc => 0.092476 Peptidoglycan polymer (n-1 subunits) + 40 ADP + 0.0078094 apoprotein + Produced biomass + 40 proton + 39.9922 hydrogenphosphate + 0.6024 Diphosphate